AGORA 1.03 Bacteroides dorei DSM 17855: NAD metabolism
Organism: Bacteroides dorei DSM 17855
16 reactions and 12 genes.

reaction | equation | compartment | EC | gene rule | PMID
ASPO1: L-aspartate oxidase | L-aspartate(1-) + H2O + O2 => Hydrogen peroxide + Ammonium + Oxaloacetate | cytosol | 1.4.3.16, 1.4.3.2 | 483217.6.peg.2054 | -
ASPO5: L-aspartate oxidase | L-aspartate(1-) + Fumarate => H+ + Iminoaspartate + Succinate | cytosol | 1.5.99 | - | -
QULNS: quinolinate synthase | Dihydroxyacetone phosphate + Iminoaspartate => 2 H2O + phosphate + quinolinate(2-) | cytosol | 2.5.1.72 | 483217.6.peg.2093 | -
NNDPR: Nicotinate-Nucleotide Diphosphorylase (Carboxylating) | 2 H+ + 5-Phospho-alpha-D-ribose 1-diphosphate + quinolinate(2-) => CO2 + Nicotinate D-ribonucleotide + Diphosphate | cytosol | 2.4.2.19 | 483217.6.peg.3519 | -
NNATr: Nicotinate-Nucleotide Adenylyltransferase | ATP + H+ + Nicotinate D-ribonucleotide => Deamino-NAD+ + Diphosphate | cytosol | 2.7.7.1, 2.7.7.18 | 483217.6.peg.233 | -
NADS1: NAD synthase (nh3) | ATP + Deamino-NAD+ + Ammonium => AMP + H+ + NAD+ + Diphosphate | cytosol | 6.3.1.5, 6.3.5.1 | 483217.6.peg.3509 | -
NADS2: NAD Synthase (Glutamine-Hydrolysing) | ATP + Deamino-NAD+ + L-glutamine + H2O => AMP + L-glutamate(1-) + H+ + NAD+ + Diphosphate | cytosol | 6.3.5.1 | 483217.6.peg.3509 | -
NNDMBRT: Nicotinate-nucleotide dimethylbenzimidazole phosphoribosyltransferase | 5,6-Dimethylbenzimidazole + Nicotinate D-ribonucleotide => N1-(5-Phospho-alpha-D-ribosyl)-5,6-dimethylbenzimidazole + H+ + Nicotinate | cytosol | 2.4.2.21 | 483217.6.peg.2568 | -
NAPRT: NAPRTase | H+ + Nicotinate + 5-Phospho-alpha-D-ribose 1-diphosphate => Nicotinate D-ribonucleotide + Diphosphate | cytosol | 2.4.2.11 | - | -
NT5C: Nicotinate D-Ribonucleotide Phosphohydrolase | H2O + Nicotinate D-ribonucleotide => Nicotinate D-ribonucleoside + phosphate | cytosol | 3.1.3.-, 3.1.3.5 | 483217.6.peg.4049 or (483217.6.peg.413 and 483217.6.peg.414) | -
NP1_r: nucleotide phosphatase | H+ + Nicotinate + alpha-D-Ribose 1-phosphate <=> Nicotinate D-ribonucleoside + phosphate | cytosol | 2.4.2.1 | 483217.6.peg.1341 or 483217.6.peg.1790 | -
ASPO6: L-aspartate oxidase | L-aspartate(1-) + O2 => Hydrogen peroxide + H+ + Iminoaspartate | cytosol | 1.4.3.16 | 483217.6.peg.2054 | -
ASPO7: L-aspartate oxidase | L-aspartate(1-) + FMN => Reduced FMN + H+ + Iminoaspartate | cytosol | - | 483217.6.peg.2054 | -
NADK: NAD Kinase | ATP + NAD+ => ADP + H+ + NADP+ | cytosol | 2.7.1.23 | 483217.6.peg.1147 | -
NADK2: NAD kinase (dTTP) | dTTP + NAD+ => dTDP + H+ + NADP+ | cytosol | 2.7.1.23 | 483217.6.peg.1147 | -
PNP: Purine-Nucleoside Phosphorylase | phosphate + N-Ribosylnicotinamide <=> H+ + Nicotinamide + alpha-D-Ribose 1-phosphate | cytosol | 2.4.2, 2.4.2.1 | 483217.6.peg.1341 or 483217.6.peg.1790 | -